One subsystem of Path2Models BMID000000141835, a genome-scale metabolic model of Gallibacterium anatis (strain UMN179): 23 reactions and 49 genes.
The model assigns no subsystems; reactions are grouped by the KEGG pathway of their KEGG reaction, so a group may be only a fragment of its pathway. Arrows are two-way because the pipeline did not curate directions.

1. selenophosphate:L-seryl-tRNASec selenium transferase, EC 2.9.1.1
   H(+) + phosphate + L-selenocysteinyl-tRNA(Sec) ⇌ selenophosphate + L-seryl-tRNA(Sec)  (intracellular)
   Genes: UMN179_01224 or MetaCyc_GHKG_1265_MONOMER

2. L-serine:tRNASec ligase (AMP-forming), EC 6.1.1.11
   H(+) + ATP + L-serine + tRNA(Sec) ⇌ diphosphate(3-) + AMP + L-seryl-tRNA(Sec)  (intracellular)
   Genes: UMN179_00084 or MetaCyc_GHKG_83_MONOMER

3. L-glutamate:tRNA(Glu) ligase (AMP-forming), EC 6.1.1.17, 6.1.1.24
   ATP + L-glutamate + tRNA(Glu) ⇌ diphosphate(3-) + AMP + L-glutamyl-tRNA(Glu)  (intracellular)
   Genes: UMN179_01317 or MetaCyc_GHKG_1359_MONOMER

4. L-Isoleucine:tRNA(Ile) ligase (AMP-forming), EC 6.1.1.5
   H(+) + diphosphate(3-) + AMP + L-isoleucyl-tRNA(Ile) ⇌ L-isoleucine zwitterion + ATP + tRNA(Ile)  (intracellular)
   Genes: UMN179_01334 or MetaCyc_GHKG_1384_MONOMER

5. L-Asparagine:tRNA(Asn) ligase (AMP-forming), EC 6.1.1.22
   H(+) + diphosphate(3-) + AMP + Asn-tRNA(Asn) ⇌ L-asparagine zwitterion + ATP + tRNA(Asn)  (intracellular)
   Genes: UMN179_00007 or MetaCyc_GHKG_7_MONOMER

6. L-Histidine:tRNA(His) ligase (AMP-forming), EC 6.1.1.21
   H(+) + diphosphate(3-) + AMP + L-histidyl-tRNA(His) ⇌ L-histidine zwitterion + ATP + tRNA(His)  (intracellular)
   Genes: UMN179_00441 or MetaCyc_GHKG_449_MONOMER

7. L-Phenylalanine:tRNA(Ala) ligase (AMP-forming), EC 6.1.1.20
   H(+) + diphosphate(3-) + AMP + L-phenylalanyl-tRNA(Phe) ⇌ ATP + tRNA(Phe) + L-phenylalanine  (intracellular)
   Genes: UMN179_02275 or UMN179_02276 or MetaCyc_GHKG_2330_MONOMER or MetaCyc_GHKG_2331_MONOMER

8. L-Arginine:tRNA(Arg) ligase (AMP-forming), EC 6.1.1.19
   2 H(+) + diphosphate(3-) + AMP + Arg-tRNA(Arg) ⇌ ATP + L-argininium(1+) + tRNA(Arg)  (intracellular)
   Genes: UMN179_01721 or MetaCyc_GHKG_1774_MONOMER

9. L-Glutamine:tRNA(Gln) ligase (AMP-forming), EC 6.1.1.18
   H(+) + diphosphate(3-) + AMP + Gln-tRNA(Gln) ⇌ ATP + L-glutamine zwitterion + tRNA(Gln)  (intracellular)
   Genes: UMN179_00140 or MetaCyc_GHKG_140_MONOMER

10. L-Cysteine:tRNA(Cys) ligase (AMP-forming), EC 6.1.1.16
   H(+) + ATP + L-cysteine zwitterion + tRNA(Cys) ⇌ diphosphate(3-) + AMP + L-cysteinyl-tRNA(Cys)  (intracellular)
   Genes: UMN179_01592 or MetaCyc_GHKG_1646_MONOMER

11. glycine:tRNA(Gly) ligase (AMP-forming), EC 6.1.1.14
   H(+) + diphosphate(3-) + AMP + glycyl-tRNA(Gly) ⇌ glycine + ATP + tRNA(Gly)  (intracellular)
   Genes: UMN179_00779 or UMN179_00785 or MetaCyc_GHKG_800_MONOMER or MetaCyc_GHKG_806_MONOMER

12. L-Aspartate:tRNA(Asp) ligase (AMP-forming), EC 6.1.1.12, 6.1.1.23
   ATP + L-aspartate(1-) + tRNA(Asp) ⇌ diphosphate(3-) + AMP + L-aspartyl-tRNA(Asn)  (intracellular)
   Genes: UMN179_00269 or MetaCyc_GHKG_272_MONOMER

13. L-Serine:tRNA(Ser) ligase (AMP-forming), EC 6.1.1.11
   H(+) + diphosphate(3-) + AMP + L-seryl-tRNA(Ser) ⇌ ATP + L-serine + tRNA(Ser)  (intracellular)
   Genes: UMN179_00084 or MetaCyc_GHKG_83_MONOMER

14. L-Methionine:tRNAMet ligase (AMP-forming), EC 6.1.1.10
   H(+) + diphosphate(3-) + AMP + Met-tRNA(Met) ⇌ ATP + L-methionine zwitterion + tRNA(Met)  (intracellular)
   Genes: UMN179_02123 or MetaCyc_GHKG_2177_MONOMER

15. L-Valine:tRNAVal ligase (AMP-forming), EC 6.1.1.9
   H(+) + diphosphate(3-) + AMP + L-valyl-tRNA(Val) ⇌ L-valine zwitterion + ATP + tRNA(Val)  (intracellular)
   Genes: UMN179_02020 or MetaCyc_GHKG_2074_MONOMER

16. L-Alanine:tRNA(Ala) ligase (AMP-forming), EC 6.1.1.7
   H(+) + diphosphate(3-) + AMP + Ala-tRNA(Ala) ⇌ ATP + L-alanine zwitterion + tRNA(Ala)  (intracellular)
   Genes: UMN179_01567 or MetaCyc_GHKG_1621_MONOMER

17. L-Lysine:tRNALys ligase (AMP-forming), EC 6.1.1.6
   H(+) + ATP + L-lysinium(1+) + MNXM95609 ⇌ diphosphate(3-) + AMP + L-lysyl-tRNA(Lys)  (intracellular)
   Genes: UMN179_00866 or UMN179_01992 or MetaCyc_GHKG_891_MONOMER or MetaCyc_GHKG_2046_MONOMER

18. L-Leucine:tRNA(Leu) ligase (AMP-forming), EC 6.1.1.4
   H(+) + diphosphate(3-) + AMP + Leu-tRNA(Leu) ⇌ L-leucine zwitterion + ATP + tRNA(Leu)  (intracellular)
   Genes: UMN179_01479 or MetaCyc_GHKG_1529_MONOMER

19. L-Threonine:tRNA(Thr) ligase (AMP-forming), EC 6.1.1.3
   H(+) + diphosphate(3-) + AMP + L-threonyl-tRNA(Thr) ⇌ L-threonine zwitterion + ATP + tRNA(Thr)  (intracellular)
   Genes: UMN179_02195 or MetaCyc_GHKG_2250_MONOMER

20. L-Tryptophan -tRNA(Trp) ligase (AMP-forming), EC 6.1.1.2
   H(+) + diphosphate(3-) + AMP + L-tryptophyl-tRNA(Trp) ⇌ ATP + tRNA(Trp) + L-tryptophan zwitterion  (intracellular)
   Genes: UMN179_01676 or MetaCyc_GHKG_1730_MONOMER

21. L-Tyrosine:tRNA(Tyr) ligase (AMP-forming), EC 6.1.1.1
   H(+) + diphosphate(3-) + AMP + L-tyrosyl-tRNA(Tyr) ⇌ ATP + L-tyrosine zwitterion + tRNA(Tyr)  (intracellular)
   Genes: UMN179_00510 or MetaCyc_GHKG_523_MONOMER

22. L-proline:tRNA(Pro) ligase (AMP-forming), EC 6.1.1.15
   H(+) + diphosphate(3-) + AMP + L-prolyl-tRNA(Pro) ⇌ L-proline + ATP + tRNA(Pro)  (intracellular)
   Genes: UMN179_01537 or MetaCyc_GHKG_1591_MONOMER

23. 10-Formyltetrahydrofolate:L-methionyl-tRNA N-formyltransferase, EC 2.1.2.9
   (6S)-5,6,7,8-tetrahydrofolate + N-formylmethionyl-tRNA(fMet) ⇌ 10-formyltetrahydrofolate(2-) + Met-tRNA(Met)  (intracellular)
   Genes: UMN179_01218

Subsystem: Aminoacyl-tRNA biosynthesis